# Cardiolipin Biosynthesis CL(10:0/18:1(11Z)/18:1(9Z)/20:1(11Z)) (PW005707)

Organism: Saccharomyces cerevisiae S288C
Source: YMDB

## Reactions of these enzymes among the pathway's metabolites
1. PA(10:0/18:1(11Z)) + Hydrogen Ion + Cytidine triphosphate => Pyrophosphate + CDP-DG(10:0/18:1(11Z)); enzyme: Phosphatidate cytidylyltransferase (CDS1), Phosphatidate cytidylyltransferase, mitochondrial (TAM41)
2. CDP-DG(10:0/18:1(11Z)) + Glycerol 3-phosphate => PGP(16:0/16:0) + Hydrogen Ion + Cytidine monophosphate; enzyme: CDP-diacylglycerol--glycerol-3-phosphate 3-phosphatidyltransferase (PGS1)
3. PGP(16:0/16:0) + water => phosphate + PG(16:0/16:0); enzyme: Phosphatidylglycerophosphatase GEP4, mitochondrial (GEP4)
4. PG(16:0/16:0) + CDP-DG(18:1(9Z)/20:1(11Z)) => Cytidine monophosphate + Hydrogen Ion + CL(10:0/18:1(11Z)/18:1(9Z)/20:1(11Z)); enzyme: Cardiolipin synthase (CRD1)
5. CL(10:0/18:1(11Z)/18:1(9Z)/20:1(11Z)) => 1-MLCL(0:0/16:0/16:0/16:0); enzyme: Cld1p (N1P9W4)
6. 2-MLCL(16:0/16:0/16:0/0:0) => CL(10:0/18:1(11Z)/18:1(9Z)/20:1(11Z)); enzyme: Taz1p (N1NWI7)

## Proteins
Probable 1-acyl-sn-glycerol-3-phosphate acyltransferase (SLC1, YDL052C, P33333); Glycerol-3-phosphate O-acyltransferase 1 (GPT1, YBL011W, P32784); Glycerol-3-phosphate O-acyltransferase 2 (GPT2, YKR067W, P36148); Lysophospholipid acyltransferase (ALE1, YOR175C, Q08548); CDP-diacylglycerol--glycerol-3-phosphate 3-phosphatidyltransferase (PGS1, YCL004W, P25578); Phosphatidate cytidylyltransferase (CDS1, YBR029C, P38221); Cardiolipin synthase (CRD1, YDL142C, Q07560); Lipase 5 (TGL5, YOR081C, Q12043); Lipase 4 (TGL4, YKR089C, P36165); Phosphatidylglycerophosphatase GEP4, mitochondrial (GEP4, YHR100C, P38812); Taz1p (N1NWI7); Cld1p (N1P9W4); Mitochondrial distribution and morphology protein 35 (MDM35, YKL053C-A, O60200); Mitochondrial distribution and morphology protein 10 (MDM10, YAL010C, P18409); Maintenance of mitochondrial morphology protein 1 (MMM1, YLL006W, P41800); Mitochondrial distribution and morphology protein 34 (MDM34, YGL219C, P53083); Phosphatidate cytidylyltransferase, mitochondrial (TAM41, YGR046W, P53230); Protein UPS1, mitochondrial (UPS1, YLR193C, Q05776); Lysophosphatidic acid:oleoyl-CoA acyltransferase 1 (LOA1, YPR139C, Q06508); Mitochondrial distribution and morphology protein 12 (MDM12, YOL009C, Q92328)

## Metabolites
Coenzyme A; Glycerol 3-phosphate; Pyrophosphate; LPA(16:0/0:0); Cytidine triphosphate; Palmityl-CoA; Dihydroxyacetone phosphate; Cytidine monophosphate; NADPH; NADP; hexadec-2-enoyl-CoA; palmitoyl-CoA; hydron; water; phosphate; PA(16:0/16:1(9Z)); CL(10:0/18:1(11Z)/18:1(9Z)/20:1(11Z)); 1-MLCL(0:0/16:0/16:0/16:0); 2-MLCL(16:0/16:0/16:0/0:0); CDP-DG(10:0/18:1(11Z)); CDP-DG(18:1(9Z)/20:1(11Z)); PA(10:0/18:1(11Z)); PGP(16:0/16:0); PG(16:0/16:0); Glycerone phosphate